One subsystem of KB18 (AGStecher/OMM12-Resource), a genome-scale metabolic model of Acutalibacter muris: 5 reactions and 1 gene.

1. Glycerone phosphate phosphohydrolase (alkaline optimum), EC 3.1.3.2
   H2O + Glycerone-phosphate -> Phosphate + Glycerone  (cytosol)
   Genes: QQR31363_1

2. thiamin monophosphate phosphohydrolase, EC 3.1.3.2
   H2O + Thiamine phosphate -> Phosphate + Thiamin  (cytosol)
   Genes: QQR31363_1

3. 4-Nitrophenyl phosphate phosphohydrolase, EC 3.1.3.2
   H2O + 4-Nitrophenyl phosphate -> Phosphate + PNP  (cytosol)
   Genes: QQR31363_1

4. 2-Amino-4-hydroxy-6-(erythro-1,2,3-trihydroxypropyl) dihydropteridine triphosphate phosphohydrolase (alkaline optimum), EC 3.1.3.2, 3.1.3.1
   3 H2O + 7,8-Dihydroneopterin 3'-triphosphate -> 2 H+ + 3 Phosphate + Dihydroneopterin  (cytosol)
   Genes: QQR31363_1

5. alkaline phosphatase, EC 3.1.3.2, 3.1.3.1
   H2O + ethylphosphate -> Phosphate + Ethanol  (cytosol)
   Genes: QQR31363_1

Subsystem: diethylphosphate degradation